L-cysteine biosynthesis IX (Trichomonas vaginalis) in an organism or community that the file does not name
Subsystem of L_lactis_3A (DriesClose/Validation-PaRMMoSaHN), a genome-scale metabolic model of an organism or community that the file does not name. It holds 3 reactions and 3 genes.

reaction | equation | compartment | EC | gene rule | PMID
O3-acetyl-L-serine:hydrogen-sulfide 2-amino-2-carboxyethyltransferase | O-Acetyl-L-serine + H2S → Acetate + L-Cysteine | cytosol | 2.5.1.47 | EABAIN_02550 or EABAIN_04235 | -
3-Phosphoserine:2-oxoglutarate aminotransferase | 2-Oxoglutarate + phosphoserine ⇌ L-Glutamate + 3-Phosphonooxypyruvate | cytosol | 2.6.1.52 | EABAIN_03090 | -
O-Phospho-4-hydroxy-L-threonine:2-oxoglutarate aminotransferase | 2-Oxoglutarate + 4-(Phosphonooxy)-threonine ⇌ L-Glutamate + 2-Oxo-3-hydroxy-4-phosphobutanoate | cytosol | 2.6.1.52 | EABAIN_03090 | -

Genes: EABAIN_02550, EABAIN_04235, EABAIN_03090